Heme synthesis in Lactobacillus reuteri F275, JCM 1112
Subsystem of AGORA 1.03 Lactobacillus reuteri F275, JCM 1112, a genome-scale metabolic model of Lactobacillus reuteri F275, JCM 1112. It holds 5 reactions and 5 genes.

1. Ferrochelatase, Cytosol
   Fe2+ + Protoporphyrin → 2 H+ + Protoheme  (cytosol)
   Genes: 557433.3.peg.1608

2. glutamate-1-semialdehyde aminotransferase, EC 5.4.3.8
   L-Glutamate 1-semialdehyde ⇌ 5-Amino-4-oxopentanoate  (cytosol)
   Genes: 557433.3.peg.1754

3. Porphobilinogen Synthase, EC 4.2.1.24
   2 5-Amino-4-oxopentanoate → 2 H2O + H+ + Porphobilinogen  (cytosol)
   Genes: 557433.3.peg.1755

4. Hydroxymethylbilane Synthase, EC 2.5.1.61, 4.3.1.8
   H2O + 4 Porphobilinogen → Hydroxymethylbilane + 4 Ammonium  (cytosol)
   Genes: 557433.3.peg.1756

5. Uroporphyrinogen-Iii Synthase, EC 4.2.1.75
   Hydroxymethylbilane → H2O + Uroporphyrinogen III  (cytosol)
   Genes: 557433.3.peg.1766